ubiquinol-7 biosynthesis (prokaryotic) in an organism or community that the file does not name
Subsystem of BC (cumbof/muODE), a genome-scale metabolic model of an organism or community that the file does not name. It holds 4 reactions and 1 gene.

1. rxn03391, EC 2.1.1.201
   S-Adenosyl-L-methionine + 2-Hexaprenyl-6-methoxy-1,4-benzoquinone -> H+ + S-Adenosyl-homocysteine + 2-Hexaprenyl-3-methyl-6-methoxy-1,4-benzoquinone  (cytosol)
   Genes: CP022412_2_1446

2. rxn03397_c0, EC 2.1.1.201
   S-Adenosyl-L-methionine + 2-Octaprenyl-6-methoxy-1,4-benzoquinone -> H+ + S-Adenosyl-homocysteine + 2-Octaprenyl-3-methyl-6-methoxy-1,4-benzoquinone  (cytosol)
   Genes: CP022412_2_1446

3. 2-Octaprenyl-6-methoxy-benzoquinol methylase, EC 2.1.1.201
   S-Adenosyl-L-methionine + 2-Octaprenyl-6-methoxy-1,4-benzoquinol -> H+ + S-Adenosyl-homocysteine + 2-Octaprenyl3-methyl-6-methoxy- 1,4-benzoquinol  (cytosol)
   Genes: CP022412_2_1446

4. R08774, EC 2.1.1.201
   S-Adenosyl-L-methionine + 2-Polyprenyl-6-methoxy-1,4-benzoquinone -> H+ + S-Adenosyl-homocysteine + 2-Polyprenyl-3-methyl-6-methoxy-1,4-benzoquinone  (cytosol)
   Genes: CP022412_2_1446